Inorganic Ion Transport and Metabolism in an organism or community that the file does not name
Subsystem of WT_bin_22_pep (JianfengLiu1/Biohydrogen_GEMs_iMeta), a genome-scale metabolic model of an organism or community that the file does not name. It holds 26 reactions and 16 genes.
The model file names no subsystems; reactions are grouped by the subsystem or pathway that their identifiers have in BiGG, VMH, KEGG or MetaCyc, so a group may be only a fragment of its pathway.

reaction | equation | compartment | EC | gene rule | PMID
Copper transport in via permease (no H+) | Copper [periplasm] => Copper [cytosol] | several | - | - | -
FMNH2-dependent monooxygenase (methanesulfonate) | Reduced FMN + Methanesulfonate + O2 => Formaldehyde + FMN C17H19N4O9P + H2O + H+ + Sulfite | cytosol | 1.14.14.34, 1.14.14.5 | - | -
Iron (Fe+2) transport out via proton antiport (periplasm) | Fe2+ [cytosol] + H+ [periplasm] => Fe2+ [periplasm] + H+ [cytosol] | several | - | WT_bin_22_GM001189 | -
Iron transport from ferric-dicitrate via ABC system (periplasm) | ATP [cytosol] + Fe(III)dicitrate [periplasm] + H2O [cytosol] => ADP [cytosol] + 2 Citrate [cytosol] + Iron (Fe3+) [cytosol] + H+ [cytosol] + Phosphate [cytosol] | several | - | - | -
Dicitrate Fe(III) binding (spontaneous) | 2 Citrate + Iron (Fe3+) => Fe(III)dicitrate | extracellular space | - | none (spontaneous) | -
Hydrogen sulfide oxidation | Hydrogen sulfide + 2 O2 => 2 H+ + Sulfate | cytosol | - | none (spontaneous) | -
Magnesium (+2) transport in via diffusion | Magnesium [periplasm] => Magnesium [cytosol] | several | - | WT_bin_22_GM000679 | -
Molybdate transport via ABC system (periplasm) | ATP [cytosol] + H2O [cytosol] + Molybdate [periplasm] => ADP [cytosol] + H+ [cytosol] + Molybdate [cytosol] + Phosphate [cytosol] | several | 3.6.3.29 | WT_bin_22_GM000140 or (WT_bin_22_GM000140 and WT_bin_22_GM000206 and WT_bin_22_GM000207) or (WT_bin_22_GM000722 and WT_bin_22_GM000723 and WT_bin_22_GM000724) | -
Ammonia reversible transport (periplasm) | Ammonium [periplasm] <=> Ammonium [cytosol] | several | - | none (spontaneous) | -
O2 transport via diffusion (periplasm) | O2 [periplasm] <=> O2 [cytosol] | several | - | none (spontaneous) | -
Selenite transport via diffusion, cytosol | Selenite [extracellular space] <=> Selenite [cytosol] | several | - | - | -
Selenatenate transport via ABC system (periplasm) | ATP [cytosol] + H2O [cytosol] + Selenate [periplasm] => ADP [cytosol] + H+ [cytosol] + Phosphate [cytosol] + Selenate [cytosol] | several | - | WT_bin_22_GM000140 or WT_bin_22_GM001232 | -
Sulfate transport via ABC system (periplasm) | ATP [cytosol] + H2O [cytosol] + Sulfate [periplasm] => ADP [cytosol] + H+ [cytosol] + Phosphate [cytosol] + Sulfate [cytosol] | several | 3.6.3.25 | WT_bin_22_GM000140 or (WT_bin_22_GM000140 and WT_bin_22_GM000206 and WT_bin_22_GM000207) | -
Thiosulfate transport via ABC system (periplasm) | ATP [cytosol] + H2O [cytosol] + Thiosulfate [periplasm] => ADP [cytosol] + H+ [cytosol] + Phosphate [cytosol] + Thiosulfate [cytosol] | several | 3.6.3.25 | WT_bin_22_GM000140 or (WT_bin_22_GM000140 and WT_bin_22_GM000206 and WT_bin_22_GM000207) | -
Ferroxidase | 4 Fe2+ + 4 H+ + O2 => 4 Iron (Fe3+) + 2 H2O | cytosol | 1.16.3.1 | - | -
Cobalt (Co+2) transport out via proton antiport (periplasm) | Co2+ [cytosol] + H+ [periplasm] => Co2+ [periplasm] + H+ [cytosol] | several | - | WT_bin_22_GM001189 | -
Cobalt transport in via permease (no H+) | Co2+ [periplasm] => Co2+ [cytosol] | several | - | WT_bin_22_GM000679 | -
Potassium ABC transporter (periplasm) | ATP [cytosol] + H2O [cytosol] + Potassium [periplasm] => ADP [cytosol] + H+ [cytosol] + Potassium [cytosol] + Phosphate [cytosol] | several | 3.6.3.10, 3.6.3.12 | WT_bin_22_GM000166 | -
Potassium transport out via proton antiport (periplasm) | H+ [periplasm] + Potassium [cytosol] => H+ [cytosol] + Potassium [periplasm] | several | - | WT_bin_22_GM000706 and WT_bin_22_GM000707 | -
Potassium transport in via proton symport (periplasm) | H+ [periplasm] + Potassium [periplasm] => H+ [cytosol] + Potassium [cytosol] | several | - | WT_bin_22_GM000870 or (WT_bin_22_GM000036 and WT_bin_22_GM000870) | -
Manganese (Mn+2) transport out via proton antiport (periplasm) | H+ [periplasm] + Manganese [cytosol] => H+ [cytosol] + Manganese [periplasm] | several | - | WT_bin_22_GM001189 | -
Manganese transport in via permease (no H+) | Manganese [periplasm] => Manganese [cytosol] | several | - | - | -
Nickle (Ni+2) transport out via proton antiport (periplasm) | H+ [periplasm] + Nickel [cytosol] => H+ [cytosol] + Nickel [periplasm] | several | - | WT_bin_22_GM001189 | -
Nickel (+2) transport in via permease (no H+) | Nickel [periplasm] => Nickel [cytosol] | several | - | WT_bin_22_GM000679 | -
Zinc (Zn+2) transport out via proton antiport (periplasm) | H+ [periplasm] + Zinc [cytosol] => H+ [cytosol] + Zinc [periplasm] | several | - | WT_bin_22_GM001189 | -
Zinc (Zn+2) transport via ABC system (periplasm) | ATP [cytosol] + H2O [cytosol] + Zinc [periplasm] => ADP [cytosol] + H+ [cytosol] + Phosphate [cytosol] + Zinc [cytosol] | several | 3.6.3.5 | WT_bin_22_GM000236 or (WT_bin_22_GM000235 and WT_bin_22_GM000236) | -